# Cardiolipin Biosynthesis CL(18:4(6Z,9Z,12Z,15Z)/16:1(9Z)/14:0/20:5(5Z,8Z,11Z,14Z,17Z)) (SMP0219249)

Organism: Homo sapiens
Category: Metabolic

## Reactions among these elements
1. Dihydroxyacetone phosphate + NADH => Glycerol 3-phosphate + NAD; enzyme: Glycerol-3-phosphate dehydrogenase [NAD(+)], cytoplasmic (GPD1)
2. Stearidonoyl-CoA + Glycerol 3-phosphate => Coenzyme A + LysoPA(18:4(6Z,9Z,12Z,15Z)/0:0); enzyme: Glycerol-3-phosphate acyltransferase (GPAM)

## Proteins
Glycerol-3-phosphate dehydrogenase [NAD(+)], cytoplasmic (GPD1, P21695); 1-Acyl-sn-glycerol-3-phosphate acyltransferase epsilon (AGPAT5, Q9NUQ2); Phosphatidate cytidylyltransferase 2 (CDS2, O95674); CDP-diacylglycerol--glycerol-3-phosphate 3-phosphatidyltransferase, mitochondrial (PGS1, Q32NB8); Phosphatidylglycerophosphatase and protein-tyrosine phosphatase 1 (PTPMT1, Q8WUK0); Cardiolipin synthase (CRLS1, Q9UJA2); Glycerol-3-phosphate acyltransferase

## Genes in the diagram
GPAM

## Metabolites
CDP-DG(14:0/20:5(5Z,8Z,11Z,14Z,17Z)); Coenzyme A; Cytidine monophosphate; Cytidine triphosphate; Dihydroxyacetone phosphate; Glycerol 3-phosphate; Hydrogen Ion; LysoPA(18:4(6Z,9Z,12Z,15Z)/0:0); NAD; NADH; PA(18:4(6Z,9Z,12Z,15Z)/16:1(9Z)); Palmitoleyl-CoA; PG(16:0/16:0); Phosphate; Pyrophosphate; Stearidonoyl-CoA; Water

## Description
Cardiolipin (CL) is an important component of the inner mitochondrial membrane where it constitutes about 20% of the total lipid composition. It is essential for the optimal function of numerous enzymes that are involved in mitochondrial energy metabolism (Wikipedia). Cardiolipin biosynthesis occurs mainly in the mitochondria, but there also exists an alternative synthesis route for CDP-diacylglycerol that takes place in the endoplasmic reticulum. This second route may supplement this pathway. All membrane-localized enzymes are coloured dark green in the image. First, dihydroxyacetone phosphate (or glycerone phosphate) from glycolysis is used by the cytosolic enzyme glycerol-3-phosphate dehydrogenase [NAD(+)] to synthesize sn-glycerol 3-phosphate. Second, the mitochondrial outer membrane enzyme glycerol-3-phosphate acyltransferase esterifies an acyl-group to the sn-1 position of sn-glycerol 3-phosphate to form 1-acyl-sn-glycerol 3-phosphate (lysophosphatidic acid or LPA). Third, the enzyme 1-acyl-sn-glycerol-3-phosphate acyltransferase converts LPA into phosphatidic acid (PA or 1,2-diacyl-sn-glycerol 3-phosphate) by esterifying an acyl-group to the sn-2 position of the glycerol backbone. PA is then transferred to the inner mitochondrial membrane to continue cardiolipin synthesis. Fourth, magnesium-dependent phosphatidate cytidylyltransferase catalyzes the conversion of PA into CDP-diacylglycerol. Fifth, CDP-diacylglycerol--glycerol-3-phosphate 3-phosphatidyltransferase synthesizes phosphatidylglycerophosphate (PGP). Sixth, phosphatidylglycerophosphatase and protein-tyrosine phosphatase dephosphorylates PGP to form phosphatidylglycerol (PG). Last, cardiolipin synthase catalyzes the synthesis of cardiolipin by transferring a phosphatidyl group from a second CDP-diacylglycerol to PG. It requires a divalent metal cation cofactor.

## References
PMID 16678169, PMID 21173190, PMID 22409430, PMID 16460752, PMID 24549054, PMID 7772607, PMID 14702039, PMID 17974005